Marvinbryantia_formatexigens_I_52_DSM_14469 (opencobra/cobratoolbox): Aminosugar metabolism
Organism: Marvinbryantia formatexigens
13 reactions and 19 genes.

reaction | equation | compartment | EC | gene rule | PMID
ACGAM2E: N-acetylglucosamine 2-epimerase | N-acetyl-D-glucosamine ⇌ N-acetyl-D-mannosamine | cytosol | 5.1.3.8 | 478749.5.peg.1507 or 478749.5.peg.1960 | -
AMANK: N-acetyl-D-mannosamine kinase | ATP + N-acetyl-D-mannosamine → H+ + ADP + N-acetyl-D-mannosamine 6-phosphate(2-) | cytosol | 2.7.1.60 | 478749.5.peg.184 | -
AMANAPEr: N-acetylmannosamine 6-phosphate epimerase | N-acetyl-D-mannosamine 6-phosphate(2-) ⇌ N-acetyl-D-glucosamine 6-phosphate(2-) | cytosol | 5.1.3.9 | 478749.5.peg.185 | -
AGDC: N-acetylglucosamine-6-phosphate deacetylase | H2O + N-acetyl-D-glucosamine 6-phosphate(2-) → acetate + D-Glucosamine 6-phosphate | cytosol | 3.5.1.25 | 478749.5.peg.1279 or 478749.5.peg.2475 | -
G6PDA: glucosamine-6-phosphate deaminase | H2O + D-Glucosamine 6-phosphate → Ammonium + D-Fructose 6-phosphate | cytosol | 3.5.99.6 | 478749.5.peg.1280 or 478749.5.peg.2474 | -
GF6PTA: glutamine-fructose-6-phosphate transaminase | L-glutamine + D-Fructose 6-phosphate → L-glutamate(1-) + D-Glucosamine 6-phosphate | cytosol | 2.6.1.16 | 478749.5.peg.4306 | -
UAG2EMA: UDP-N-acetyl-D-glucosamine 2-epimerase (Hydrolysis) | H2O + UDP-N-acetyl-alpha-D-glucosamine(2-) ⇌ H+ + N-acetyl-D-mannosamine + UDP | cytosol | 3.2.1.183, 5.1.3.14, 5.1.3.7 | 478749.5.peg.3775 | -
ACNML: N-Acetylneuraminate lyase | N-acetylneuraminate → N-acetyl-D-mannosamine + pyruvate | cytosol | 4.1.3.3 | 478749.5.peg.183 or 478749.5.peg.3 | -
UAGDP: UDP-N-acetylglucosamine diphosphorylase | H+ + UTP + N-Acetyl-D-glucosamine 1-phosphate → Diphosphate + UDP-N-acetyl-alpha-D-glucosamine(2-) | cytosol | 2.7.7.23 | 478749.5.peg.1772 | -
UAG2E: UDP-N-acetylglucosamine 2-epimerase | UDP-N-acetyl-alpha-D-glucosamine(2-) ⇌ UDP-N-acetyl-D-mannosamine | cytosol | 5.1.3.14 | 478749.5.peg.3775 | -
UAG4E: UDP-N-acetylglucosamine 4-epimerase | UDP-N-acetyl-alpha-D-glucosamine(2-) ⇌ UDP-N-acetyl-D-galactosamine(2-) | cytosol | 5.1.3.2, 5.1.3.7 | 478749.5.peg.2485 or 478749.5.peg.2589 or 478749.5.peg.4288 | -
UAGCVT_r: UDP-N-acetylglucosamine 1-carboxyvinyltransferase (EC 2.5.1.7) | Phosphoenolpyruvate + UDP-N-acetyl-alpha-D-glucosamine(2-) ⇌ phosphate + UDP-N-acetyl-3-O-(1-carboxyvinyl)-D-glucosamine | cytosol | 2.5.1.7 | 478749.5.peg.2583 or 478749.5.peg.726 | -
UDPGALM: UDPgalactopyranose mutase | UDP-D-galactose(2-) → UDP-D-galacto-1,4-furanose | cytosol | 5.4.99.9 | 478749.5.peg.2407 | -

Genes: 478749.5.peg.1507, 478749.5.peg.1960, 478749.5.peg.183, 478749.5.peg.3, 478749.5.peg.1279, 478749.5.peg.2475, 478749.5.peg.185, 478749.5.peg.184, 478749.5.peg.1280, 478749.5.peg.2474, 478749.5.peg.4306, 478749.5.peg.3775, 478749.5.peg.2485, 478749.5.peg.2589, 478749.5.peg.4288, 478749.5.peg.2583, 478749.5.peg.726, 478749.5.peg.1772, 478749.5.peg.2407